Murein Recycling in an organism or community that the file does not name
Subsystem of iRH830_famine.smbl (St659/SodalisFBAEvolution), a genome-scale metabolic model of an organism or community that the file does not name. It holds 8 reactions.
The model file names no subsystems; reactions are grouped by the subsystem or pathway that their identifiers have in BiGG, VMH, KEGG or MetaCyc, so a group may be only a fragment of its pathway.

1. Anhydrous-N-Acetylmuramyl-tetrapeptide amidase
   1,6-anhydrous-N-Acetylmuramyl-tetrapeptide + H2O => L-alanine-D-glutamate-meso-2,6-diaminoheptanedioate-D-alanine + 1,6-anhydrous-N-Acetylmuramate  (cytosol)

2. UDP-N-acetylmuramate:L-alanyl-gamma-D-glutamyl-meso-diaminopimelate-D-alanine ligase
   L-alanine-D-glutamate-meso-2,6-diaminoheptanedioate-D-alanine + ATP C10H12N5O13P3 + UDP-N-acetylmuramate => ADP C10H12N5O10P2 + H+ + Phosphate + UDP-N-acetylmuramoyl-L-alanyl-D-gamma-glutamyl-meso-2,6-diaminopimelate-D-alanine  (cytosol)

3. 1,6-anhydrous-N-Acetylmuramate kinase
   1,6-anhydrous-N-Acetylmuramate + ATP C10H12N5O13P3 + H2O => N-acetylmuramate 6-phosphate + ADP C10H12N5O10P2 + H+  (cytosol)

4. L-alanyl-gamma-L-glutamate peptidase, EC 3.4.13.18
   L-alanine-L-glutamate + H2O => L-Alanine + L-Glutamate  (cytosol)

5. Murein D,D-endopeptidase (murein4px4px4p) (periplasm)
   H2O + Three disacharide linked murein units (tetrapeptide crosslinked tetrapeptide (A2pm->D-ala) & tetrapeptide corsslinked tetrapeptide (A2pm->D-ala)) (middle of chain) => Three disacharide linked murein units (tetrapeptide crosslinked tetrapeptide (A2pm->D-ala), one uncrosslinked tetrapaptide) (middle of chain)  (periplasm)

6. Murein lytic transglycosylase (murein4px4p4p) (periplasm)
   Three disacharide linked murein units (tetrapeptide crosslinked tetrapeptide (A2pm->D-ala), one uncrosslinked tetrapaptide) (middle of chain) => N-Acetyl-D-glucosamine(anhydrous)N-Acetylmuramyl-tetrapeptide + Two disacharide linked murein units, tetrapeptide corsslinked tetrapeptide (A2pm->D-ala) (middle of chain)  (periplasm)

7. N-Acetyl-D-glucosamine(anhydrous)N-Acetylmuramyl-tetrapeptide amidase (periplasm)
   N-Acetyl-D-glucosamine(anhydrous)N-Acetylmuramyl-tetrapeptide + H2O => L-alanine-D-glutamate-meso-2,6-diaminoheptanedioate-D-alanine + N-Acetyl-D-glucosamine(anhydrous)N-Acetylmuramic acid  (periplasm)

8. GlcNAc-anhMurNAc transport in via proton symport (periplasm)
   N-Acetyl-D-glucosamine(anhydrous)N-Acetylmuramic acid [periplasm] + H+ [periplasm] => N-Acetyl-D-glucosamine(anhydrous)N-Acetylmuramic acid [cytosol] + H+ [cytosol]